One subsystem of iECSP_1301 (pascalaldo/bigg_models_data), a genome-scale metabolic model of an organism or community that the file does not name: 19 reactions and 5 genes.

- 2-Deoxy-D-ribose [extracellular space] <=> 2-Deoxy-D-ribose [periplasm]. deoxyribose transport via diffusion extracellular to periplasm, encoded by ECSP_0275 or ompN or ECSP_3094.
- 3-Phospho-D-glycerate [extracellular space] <=> 3-Phospho-D-glycerate [periplasm]. 3 Phospho D glycerate transport via diffusion extracellular to periplasm, encoded by ECSP_0275 or ompN or ECSP_3094.
- Salmochelin-SX [extracellular space] <=> Salmochelin-SX [periplasm]. Salmochelin SX via diffusion extracellular to periplasm, encoded by ECSP_0275 or ompN or ECSP_3094.
- Isocitrate [extracellular space] <=> Isocitrate [periplasm]. citrate transport via diffusion extracellular to periplasm, encoded by ECSP_0275 or ompN or ECSP_3094.
- L-Cystine [extracellular space] <=> L-Cystine [periplasm]. L cystine transport via diffusion extracellular to periplasm, encoded by ECSP_0275 or ompN or ECSP_3094.
- Oxaloacetate [extracellular space] <=> Oxaloacetate [periplasm]. Oxaloacetate transport via diffusion extracellular to periplasm (EC 5.3.2.2), encoded by ompN or ECSP_0275 or ECSP_3094.
- Tetrathionate [extracellular space] <=> Tetrathionate [periplasm]. Tetrathionate transport via diffusion extracellular to periplasm, encoded by ECSP_0275 or ompN or ECSP_3094.
- D-Tagatose [extracellular space] <=> D-Tagatose [periplasm]. D Tagatose transport via diffusion extracellular to periplasm, encoded by ECSP_0275 or ompN or ECSP_3094.
- cis-Aconitate [extracellular space] <=> cis-Aconitate [periplasm]. cisaconitat transport via diffusion extracellular to periplasm, encoded by ECSP_0275 or ompN or ECSP_3094.
- Aminoimidazole-riboside [extracellular space] <=> Aminoimidazole-riboside [periplasm]. Aminoimidazole riboside transport via diffusion extracellular to periplasm, encoded by ECSP_0275 or ompN or ECSP_3094.
- 2-Aminoethylphosphonate [extracellular space] <=> 2-Aminoethylphosphonate [periplasm]. AEP transport via diffusion extracellular to periplasm, encoded by ECSP_0275 or ompN or ECSP_3094.
- D-Glycerate-2-phosphate [extracellular space] <=> D-Glycerate-2-phosphate [periplasm]. D Glycerate 2 phosphate transport via diffusion extracellular to periplasm, encoded by ECSP_0275 or ompN or ECSP_3094.
- Formamide [extracellular space] <=> Formamide [periplasm]. Formamide transport via diffusion extracellular to periplasm, encoded by ECSP_0275 or ompN or ECSP_3094.
- cellobiose [extracellular space] <=> Cellobiose [periplasm]. cellobiose transport transport via diffusion extracellular to periplasm, encoded by ECSP_0275 or ECSP_1034 or ompN or ECSP_3094.
- Raffinose [extracellular space] <=> Raffinose [periplasm]. raffinose transport transport via diffusion extracellular to periplasm, encoded by ECSP_0275 or ECSP_1034 or ompN or ECSP_3094.
- 3 Hydroxyphenylacetic acid [extracellular space] <=> 3 Hydroxyphenylacetic acid [periplasm]. 3 hydroxyphenylacetic acid transport via diffusion extracellular to periplasm, encoded by ECSP_0275 or ECSP_1034 or ompN or ECSP_3094.
- D Galactosamine [extracellular space] <=> D Galactosamine [periplasm]. D Galactosamine transport transport via diffusion extracellular to periplasm, encoded by ECSP_0275 or ECSP_1034 or ompN or ECSP_3094.
- Salicin [extracellular space] <=> Salicin [periplasm]. Salicin transport transport via diffusion extracellular to periplasm, encoded by ECSP_0275 or ECSP_1034 or ompN or ECSP_3094.
- Sucrose [periplasm] => Sucrose [cytosol]. sucrose transport via permease, encoded by ECSP_3310.

Genes: ECSP_0275, ompN, ECSP_3094, ECSP_1034, ECSP_3310

Subsystem: Transport Outer Membrane Porin